Pathway: Metabolic pathways - Zingiber officinale (ginger) (part 7 of 16)
KEGG pathway zof01100
Organism: Zingiber officinale (ginger) (Eukaryotes > Plants > Monocots > Ginger family)
The steps and any description are KEGG's general ones. This genome's genes are matched to them by orthology.

[GPI-anchor biosynthesis, core oligosaccharide (module M00065, partly present)]
3) (GlcN)1 (Ino-P)1 <=> (GlcN)1 (Ino(acyl)-P)1. G00144 + Palmitoyl-CoA <=> G00145 + CoA (R05918, EC 2.3.-.-). Catalysed by glucosaminylphosphatidylinositol acyltransferase: 122041276, 122045769.
4) (GlcN)1 (Ino(acyl)-P)1 <=> (GlcN)1 (Ino(acyl)-P)1 (Man)1. Dolichyl phosphate D-mannose + G00145 <=> Dolichyl phosphate + G00146 (R05919, EC 2.4.1.-). Catalysed by GPI mannosyltransferase 1 subunit M: 121969487, 121974616.
5) (GlcN)1 (Ino(acyl)-P)1 (Man)1 <=> (GlcN)1 (Ino(acyl)-P)1 (Man)2. G00146 + Dolichyl phosphate D-mannose <=> G13128 + Dolichyl phosphate (R12350, EC 2.4.1.-). Catalysed by GPI mannosyltransferase 2: 122031009, 122034622.
6) (GlcN)1 (Ino(acyl)-P)1 (Man)2 <=> (GlcN)1 (Ino(acyl)-P)1 (Man)2 (EtN)1 (P)1. Reaction R12351. No gene is listed for this step.
7) (GlcN)1 (Ino(acyl)-P)1 (Man)2 (EtN)1 (P)1 <=> (GlcN)1 (Ino(acyl)-P)1 (Man)3 (EtN)1 (P)1. Dolichyl phosphate D-mannose + G00148 <=> Dolichyl phosphate + G00149 (R05922, EC 2.4.1.-). Catalysed by GPI mannosyltransferase 3: 122055366.
8) (GlcN)1 (Ino(acyl)-P)1 (Man)3 (EtN)1 (P)1 <=> (GlcN)1 (Ino(acyl)-P)1 (Man)3 (EtN)2 (P)2. Phosphatidylethanolamine + G00149 <=> 1,2-Diacyl-sn-glycerol + G13044 (R08107, EC 2.7.-.-). Catalysed by GPI ethanolamine phosphate transferase 2/3 subunit F: 121981455, 121985333; GPI ethanolamine phosphate transferase 3 subunit O: 121972185, 121977204.
9) (GlcN)1 (Ino(acyl)-P)1 (Man)3 (EtN)2 (P)2 <=> (GlcN)1 (Ino(acyl)-P)1 (Man)3 (EtN)3 (P)3. Phosphatidylethanolamine + G13044 <=> 1,2-Diacyl-sn-glycerol + G13152 (R12702, EC 2.7.-.-). Catalysed by GPI ethanolamine phosphate transferase 2/3 subunit F: 121981455, 121985333; ethanolamine phosphate transferase 2 subunit G: 121991655, 121995538.

[Pimeloyl-ACP biosynthesis, BioC-BioH pathway, malonyl-ACP => pimeloyl-ACP (module M00572, partly present)]
1) Malonyl-[acyl-carrier protein] <=> Malonyl-[acp] methyl ester. Reaction R09543. No gene is listed for this step.
2) Malonyl-[acp] methyl ester <=> 3-Ketoglutaryl-[acp] methyl ester. Malonyl-[acp] methyl ester + Malonyl-[acyl-carrier protein] <=> 3-Ketoglutaryl-[acp] methyl ester + CO2 + Acyl-carrier protein (R10115, EC 2.3.1.179). Catalysed by 3-oxoacyl-[acyl-carrier-protein] synthase II: 121988417, 121997302, 122010307, 122016630, 122018560, 122020023, 122020555, 122023646, 122024655, 122025729, 122032228, 122034667.
3) 3-Ketoglutaryl-[acp] methyl ester <=> 3-Hydroxyglutaryl-[acp] methyl ester. 3-Ketoglutaryl-[acp] methyl ester + NADPH + H+ <=> 3-Hydroxyglutaryl-[acp] methyl ester + NADP+ (R10116, EC 1.1.1.100). Catalysed by 3-oxoacyl-[acyl-carrier protein] reductase: 121989589, 121989590, 121989592, 121990685, 121990686, 121992357, 121994540, 121994541, 121995448, 121998532, 122036421, 122041929, 122046451.
4) 3-Hydroxyglutaryl-[acp] methyl ester <=> Enoylglutaryl-[acp] methyl ester. 3-Hydroxyglutaryl-[acp] methyl ester <=> Enoylglutaryl-[acp] methyl ester + H2O (R10117, EC 4.2.1.59). Catalysed by 3-hydroxyacyl-[acyl-carrier-protein] dehydratase: 121971997, 121977020, 122055655.
5) Enoylglutaryl-[acp] methyl ester <=> Glutaryl-[acp] methyl ester. Enoylglutaryl-[acp] methyl ester + NADPH + H+ <=> Glutaryl-[acp] methyl ester + NADP+ (R10118, EC 1.3.1.10). Catalysed by enoyl-[acyl-carrier protein] reductase I: 121972532, 121990850, 121992087, 121996022, 122022886, 122029147, 122035901, 122037120, 122043180, 122047709, 122054721.
6) Glutaryl-[acp] methyl ester <=> 3-Ketopimeloyl-[acp] methyl ester. Glutaryl-[acp] methyl ester + Malonyl-[acyl-carrier protein] <=> 3-Ketopimeloyl-[acp] methyl ester + CO2 + Acyl-carrier protein (R10119, EC 2.3.1.179). Catalysed by 3-oxoacyl-[acyl-carrier-protein] synthase II: 121988417, 121997302, 122010307, 122016630, 122018560, 122020023, 122020555, 122023646, 122024655, 122025729, 122032228, 122034667.
7) 3-Ketopimeloyl-[acp] methyl ester <=> 3-Hydroxypimeloyl-[acp] methyl ester. 3-Ketopimeloyl-[acp] methyl ester + NADPH + H+ <=> 3-Hydroxypimeloyl-[acp] methyl ester + NADP+ (R10120, EC 1.1.1.100). Catalysed by 3-oxoacyl-[acyl-carrier protein] reductase: 121989589, 121989590, 121989592, 121990685, 121990686, 121992357, 121994540, 121994541, 121995448, 121998532, 122036421, 122041929, 122046451.
8) 3-Hydroxypimeloyl-[acp] methyl ester <=> Enoylpimeloyl-[acp] methyl ester. 3-Hydroxypimeloyl-[acp] methyl ester <=> Enoylpimeloyl-[acp] methyl ester + H2O (R10121, EC 4.2.1.59). Catalysed by 3-hydroxyacyl-[acyl-carrier-protein] dehydratase: 121971997, 121977020, 122055655.
9) Enoylpimeloyl-[acp] methyl ester <=> Pimeloyl-[acyl-carrier protein] methyl ester. Enoylpimeloyl-[acp] methyl ester + NADPH + H+ <=> Pimeloyl-[acyl-carrier protein] methyl ester + NADP+ (R10122, EC 1.3.1.10). Catalysed by enoyl-[acyl-carrier protein] reductase I: 121972532, 121990850, 121992087, 121996022, 122022886, 122029147, 122035901, 122037120, 122043180, 122047709, 122054721.
10) Pimeloyl-[acyl-carrier protein] methyl ester <=> Pimeloyl-[acyl-carrier protein]. Reaction R09725. No gene is listed for this step.

[Heme biosynthesis, bacteria, glutamyl-tRNA => coproporphyrin III => heme (module M00926, partly present)]
1) L-Glutamyl-tRNA(Glu) <=> (S)-4-Amino-5-oxopentanoate. Reaction R04109 (121967578, 121969753, 121974883, 121992913, 121996909, 122020185, 122024935, 122052816), as in step 2 of module M00121.
2) (S)-4-Amino-5-oxopentanoate <=> 5-Aminolevulinate. Reaction R02272 (122027132, 122030057, 122031913, 122034449), as in step 3 of module M00121.
3) 5-Aminolevulinate <=> Porphobilinogen. Reaction R00036 (122031895, 122034373), as in step 4 of module M00121.
4) Porphobilinogen <=> Hydroxymethylbilane. Reaction R00084 (122012331, 122015750, 122021268, 122024807), as in step 5 of module M00121.
5) Hydroxymethylbilane <=> Uroporphyrinogen III. Reaction R03165 (122051386, 122055704), as in step 6 of module M00121.
6) Uroporphyrinogen III <=> Coproporphyrinogen III. Reaction R03197 (122027209, 122029587, 122050966, 122055540), as in step 7 of module M00121.
7) Coproporphyrinogen III <=> Coproporphyrin III. Coproporphyrinogen III + 3 Oxygen <=> Coproporphyrin III + 3 Hydrogen peroxide (R04178, EC 1.3.3.15). Catalysed by protoporphyrinogen/coproporphyrinogen III oxidase: 122010073, 122015956, 122020542, 122024025.
8) Coproporphyrin III <=> Fe-coproporphyrin III. Fe-coproporphyrin III + 2 H+ <=> Coproporphyrin III + Fe2+ (R11329, EC 4.99.1.9). Catalysed by protoporphyrin/coproporphyrin ferrochelatase: 121970560, 121971996, 121975633, 121977019, 121980046, 121987827, 122051441, 122055656.
9) Fe-coproporphyrin III <=> Heme. Reaction R11522. No gene is listed for this step.

[KDO2-lipid A biosynthesis, Raetz pathway, LpxL-LpxM type (module M00060, partly present)]
1) UDP-N-acetyl-alpha-D-glucosamine <=> UDP-3-O-(3-hydroxytetradecanoyl)-N-acetylglucosamine. (3R)-3-Hydroxytetradecanoyl-[acyl-carrier protein] + UDP-N-acetyl-alpha-D-glucosamine <=> Acyl-carrier protein + UDP-3-O-(3-hydroxytetradecanoyl)-N-acetylglucosamine (R04567, EC 2.3.1.129). Catalysed by UDP-N-acetylglucosamine acyltransferase: 121989811, 121998768.
2) UDP-3-O-(3-hydroxytetradecanoyl)-N-acetylglucosamine <=> UDP-3-O-(3-hydroxytetradecanoyl)-D-glucosamine. UDP-3-O-(3-hydroxytetradecanoyl)-N-acetylglucosamine + H2O <=> UDP-3-O-(3-hydroxytetradecanoyl)-D-glucosamine + Acetate (R04587, EC 3.5.1.108). Catalysed by UDP-3-O-[3-hydroxymyristoyl] N-acetylglucosamine deacetylase: 121976038.
3) UDP-3-O-(3-hydroxytetradecanoyl)-D-glucosamine <=> UDP-2,3-bis(3-hydroxytetradecanoyl)glucosamine. UDP-3-O-(3-hydroxytetradecanoyl)-D-glucosamine + (3R)-3-Hydroxytetradecanoyl-[acyl-carrier protein] <=> UDP-2,3-bis(3-hydroxytetradecanoyl)glucosamine + Acyl-carrier protein (R04550, EC 2.3.1.191). Catalysed by UDP-3-O-[3-hydroxymyristoyl] glucosamine N-acyltransferase: 122015510.
4) UDP-2,3-bis(3-hydroxytetradecanoyl)glucosamine <=> Lipid X. Reaction R04549. No gene is listed for this step.
5) UDP-2,3-bis(3-hydroxytetradecanoyl)glucosamine + Lipid X <=> Lipid A disaccharide. UDP-2,3-bis(3-hydroxytetradecanoyl)glucosamine + Lipid X <=> UDP + Lipid A disaccharide (R04606, EC 2.4.1.182). Catalysed by lipid-A-disaccharide synthase: 122026384, 122028815.
6) Lipid A disaccharide <=> 2,3,2'3'-Tetrakis(3-hydroxytetradecanoyl)-D-glucosaminyl-1,6-beta-D-glucosamine 1,4'-bisphosphate. ATP + Lipid A disaccharide <=> ADP + 2,3,2'3'-Tetrakis(3-hydroxytetradecanoyl)-D-glucosaminyl-1,6-beta-D-glucosamine 1,4'-bisphosphate (R04657, EC 2.7.1.130). Catalysed by tetraacyldisaccharide 4'-kinase: 122008490, 122015058.
7) 2,3,2'3'-Tetrakis(3-hydroxytetradecanoyl)-D-glucosaminyl-1,6-beta-D-glucosamine 1,4'-bisphosphate <=> 3-Deoxy-D-manno-octulosonyl-lipid IV(A). 2,3,2'3'-Tetrakis(3-hydroxytetradecanoyl)-D-glucosaminyl-1,6-beta-D-glucosamine 1,4'-bisphosphate + CMP-3-deoxy-D-manno-octulosonate <=> 3-Deoxy-D-manno-octulosonyl-lipid IV(A) + CMP (R04658, EC 2.4.99.12). Catalysed by 3-deoxy-D-manno-octulosonic-acid transferase: 122041847, 122046370.
8) 3-Deoxy-D-manno-octulosonyl-lipid IV(A) <=> KDO2-lipid IVA. 3-Deoxy-D-manno-octulosonyl-lipid IV(A) + CMP-3-deoxy-D-manno-octulosonate <=> KDO2-lipid IVA + CMP (R05074, EC 2.4.99.13). Catalysed by 3-deoxy-D-manno-octulosonic-acid transferase: 122041847, 122046370.
9) KDO2-lipid IVA <=> Lauroyl-KDO2-lipid IV(A). Reaction R05146. No gene is listed for this step.
10) Lauroyl-KDO2-lipid IV(A) <=> KDO2-lipid A. Reaction R05075. No gene is listed for this step.

[Siroheme biosynthesis, glutamyl-tRNA => siroheme (module M00846, partly present)]
1) L-Glutamyl-tRNA(Glu) <=> (S)-4-Amino-5-oxopentanoate. Reaction R04109 (121967578, 121969753, 121974883, 121992913, 121996909, 122020185, 122024935, 122052816), as in step 2 of module M00121.
2) (S)-4-Amino-5-oxopentanoate <=> 5-Aminolevulinate. Reaction R02272 (122027132, 122030057, 122031913, 122034449), as in step 3 of module M00121.
3) 5-Aminolevulinate <=> Porphobilinogen. Reaction R00036 (122031895, 122034373), as in step 4 of module M00121.
4) Porphobilinogen <=> Hydroxymethylbilane. Reaction R00084 (122012331, 122015750, 122021268, 122024807), as in step 5 of module M00121.
5) Hydroxymethylbilane <=> Uroporphyrinogen III. Reaction R03165 (122051386, 122055704), as in step 6 of module M00121.
6) Uroporphyrinogen III <=> Precorrin 2. 2 S-Adenosyl-L-methionine + Uroporphyrinogen III <=> 2 S-Adenosyl-L-homocysteine + Precorrin 2 (R03194, EC 2.1.1.107). Catalysed by uroporphyrin-III C-methyltransferase: 121981588, 121985466.
7) Precorrin 2 <=> Sirohydrochlorin. Reaction R03947. No gene is listed for this step.
8) Sirohydrochlorin <=> Siroheme. Siroheme + 2 H+ <=> Fe2+ + Sirohydrochlorin (R02864, EC 4.99.1.4). Catalysed by sirohydrochlorin ferrochelatase: 121997727, 122037501.

[Adenine ribonucleotide degradation, AMP => Urate (module M00958, partly present)]
1) AMP <=> IMP. AMP + H2O <=> IMP + Ammonia (R00181, EC 3.5.4.6). Catalysed by AMP deaminase: 122001161, 122005444, 122016049, 122047689.
2) IMP <=> Inosine. IMP + H2O <=> Inosine + Orthophosphate (R01126, EC 3.1.3.5). Catalysed by 5'/3'-nucleotidase: 121971328, 121976338, 122041716, 122045483, 122046237.
3) From the substrate of step 1: AMP <=> Adenosine. AMP + H2O <=> Adenosine + Orthophosphate (R00183, EC 3.1.3.5). Catalysed by 5'/3'-nucleotidase: 121971328, 121976338, 122041716, 122045483, 122046237.
4) Adenosine <=> Inosine. Reaction R01560. No gene is listed for this step.
5) Inosine <=> Hypoxanthine. Reaction R01863. No gene is listed for this step.
6) Hypoxanthine <=> Xanthine. Hypoxanthine + NAD+ + H2O <=> Xanthine + NADH + H+ (R01768, EC 1.17.1.4). Catalysed by xanthine dehydrogenase/oxidase: 121981268, 121985145. Alternatively: Hypoxanthine + Oxygen + H2O <=> Xanthine + Hydrogen peroxide (R01769, EC 1.17.3.2). Catalysed by xanthine dehydrogenase/oxidase: 121981268, 121985145.
7) Xanthine <=> Urate. Xanthine + NAD+ + H2O <=> Urate + NADH + H+ (R02103, EC 1.17.1.4). Catalysed by xanthine dehydrogenase/oxidase: 121981268, 121985145. Alternatively: Xanthine + H2O + Oxygen <=> Urate + Hydrogen peroxide (R02107, EC 1.17.3.2). Catalysed by xanthine dehydrogenase/oxidase: 121981268, 121985145.

[Ubiquinone biosynthesis, eukaryotes, 4-hydroxybenzoate + polyprenyl-PP => ubiquinone (module M00128, partly present)]
1) 4-Hydroxybenzoate + all-trans-Polyprenyl diphosphate <=> 4-Hydroxy-3-polyprenylbenzoate. all-trans-Polyprenyl diphosphate + 4-Hydroxybenzoate <=> 4-Hydroxy-3-polyprenylbenzoate + Diphosphate (R05000, EC 2.5.1.39). Catalysed by 4-hydroxybenzoate polyprenyltransferase: 122012349, 122016600.
2) 4-Hydroxy-3-polyprenylbenzoate <=> 3,4-Dihydroxy-5-polyprenylbenzoate. 4-Hydroxy-3-polyprenylbenzoate + 2 Reduced [2Fe-2S] ferredoxin + Oxygen + 2 H+ <=> 3,4-Dihydroxy-5-polyprenylbenzoate + 2 Oxidized [2Fe-2S] ferredoxin + H2O (R08770, EC 1.14.15.45). Catalysed by 4-hydroxy-3-polyprenylbenzoate 5-hydroxylase / 2-methoxy-6-polyprenylphenol 4-hydroxylase: 122010401, 122016950.
3) 3,4-Dihydroxy-5-polyprenylbenzoate <=> 3-Methoxy-4-hydroxy-5-polyprenylbenzoate. 3,4-Dihydroxy-5-polyprenylbenzoate + S-Adenosyl-L-methionine <=> 3-Methoxy-4-hydroxy-5-polyprenylbenzoate + S-Adenosyl-L-homocysteine (R08771, EC 2.1.1.114). Catalysed by polyprenyldihydroxybenzoate methyltransferase / 3-demethylubiquinol 3-O-methyltransferase: 122019877, 122024779.
4) 3-Methoxy-4-hydroxy-5-polyprenylbenzoate <=> 2-Polyprenyl-6-methoxyphenol. 3-Methoxy-4-hydroxy-5-polyprenylbenzoate <=> 2-Polyprenyl-6-methoxyphenol + CO2 (R08772, EC 4.1.1.130). Catalysed by 4-hydroxy-3-methoxy-5-polyprenylbenzoate decarboxylase: 122001780, 122042212, 122046742.
5) 2-Polyprenyl-6-methoxyphenol <=> 2-Methoxy-6-all-trans-polyprenyl-1,4-benzoquinol. 2-Polyprenyl-6-methoxyphenol + 2 Reduced [2Fe-2S] ferredoxin + Oxygen + 2 H+ <=> 2-Methoxy-6-all-trans-polyprenyl-1,4-benzoquinol + 2 Oxidized [2Fe-2S] ferredoxin + H2O (R13426, EC 1.14.15.46). Catalysed by 4-hydroxy-3-polyprenylbenzoate 5-hydroxylase / 2-methoxy-6-polyprenylphenol 4-hydroxylase: 122010401, 122016950.
6) 2-Methoxy-6-all-trans-polyprenyl-1,4-benzoquinol <=> 5-Methoxy-2-methyl-3-(all-trans-polyprenyl)benzene-1,4-diol. S-Adenosyl-L-methionine + 2-Methoxy-6-all-trans-polyprenyl-1,4-benzoquinol <=> S-Adenosyl-L-homocysteine + 5-Methoxy-2-methyl-3-(all-trans-polyprenyl)benzene-1,4-diol (R09737, EC 2.1.1.201). Catalysed by 2-methoxy-6-polyprenyl-1,4-benzoquinol methylase: 121991294, 122038932, 122042903, 122047423.
7) 5-Methoxy-2-methyl-3-(all-trans-polyprenyl)benzene-1,4-diol => 2-Polyprenyl-3-methyl-6-methoxy-1,4-benzoquinone. Reaction R13456. No gene is listed for this step.
8) 2-Polyprenyl-3-methyl-6-methoxy-1,4-benzoquinone <=> 2-Polyprenyl-3-methyl-5-hydroxy-6-methoxy-1,4-benzoquinone. Reaction R13408. No gene is listed for this step.
9) 2-Polyprenyl-3-methyl-5-hydroxy-6-methoxy-1,4-benzoquinone <=> Ubiquinone. 2-Polyprenyl-3-methyl-5-hydroxy-6-methoxy-1,4-benzoquinone + S-Adenosyl-L-methionine <=> Ubiquinone + S-Adenosyl-L-homocysteine (R08781, EC 2.1.1.64). Catalysed by polyprenyldihydroxybenzoate methyltransferase / 3-demethylubiquinol 3-O-methyltransferase: 122019877, 122024779.

[Malonate semialdehyde pathway, propanoyl-CoA => acetyl-CoA (module M00013, partly present)]
1) Propanoyl-CoA <=> Propenoyl-CoA. Propanoyl-CoA + Oxygen <=> Propenoyl-CoA + Hydrogen peroxide (R12356, EC 1.3.3.6). Catalysed by acyl-CoA oxidase: 121971611, 121976040, 121981327, 121985202, 121988901, 121997845, 122001339, 122004281, 122009172, 122014752, 122051998, 122056519.
2) Propenoyl-CoA <=> 3-Hydroxypropionyl-CoA. 3-Hydroxypropionyl-CoA <=> Propenoyl-CoA + H2O (R03045, EC 4.2.1.17). Catalysed by enoyl-CoA hydratase: 122047411.
3) 3-Hydroxypropionyl-CoA <=> 3-Hydroxypropanoate. 3-Hydroxypropanoate + CoA <=> 3-Hydroxypropionyl-CoA + H2O (R03158, EC 3.1.2.4). Catalysed by 3-hydroxyisobutyryl-CoA hydrolase: 121969767, 121970065, 121971012, 121974892, 121975168, 121990360, 121990361, 121990364, 121990366, 121991723, 121992907, 121995021, 121995031, 121995616, 121996882, 121996883, 121996884, 121996885, 121996886, 121996904, 122001092, 122005379, 122008037, 122015064, 122020745, 122036468, 122052189.
4) 3-Hydroxypropanoate <=> 3-Oxopropanoate. 3-Hydroxypropanoate + NAD+ <=> 3-Oxopropanoate + NADH + H+ (R01608, EC 1.1.1.59). Catalysed by 3-hydroxyisobutyrate/3-hydroxypropionate dehydrogenase: 121992046, 122039001.
5) 3-Oxopropanoate <=> Acetyl-CoA. 3-Oxopropanoate + CoA + NAD+ <=> Acetyl-CoA + CO2 + NADH + H+ (R00705, EC 1.2.1.18, 1.2.1.27). Catalysed by malonate-semialdehyde dehydrogenase (acetylating) / methylmalonate-semialdehyde dehydrogenase: 122042558, 122047070. Alternatively: 3-Oxopropanoate + CoA + NADP+ <=> Acetyl-CoA + CO2 + NADPH + H+ (R00706, EC 1.2.1.18). Catalysed by malonate-semialdehyde dehydrogenase (acetylating) / methylmalonate-semialdehyde dehydrogenase: 122042558, 122047070.

[Purine degradation, xanthine => urea (module M00546, partly present)]
1) Xanthine <=> Urate. Reaction R02103 (121981268, 121985145), as in step 7 of module M00958. Alternatively: Reaction R02107 (121981268, 121985145), as in step 7 of module M00958.
2) Urate <=> 5-Hydroxyisourate. Urate + Oxygen + H2O <=> 5-Hydroxyisourate + Hydrogen peroxide (R02106, EC 1.7.3.3). Catalysed by urate oxidase: 122041864, 122046387.
3) 5-Hydroxyisourate <=> 5-Hydroxy-2-oxo-4-ureido-2,5-dihydro-1H-imidazole-5-carboxylate. 5-Hydroxyisourate + H2O <=> 5-Hydroxy-2-oxo-4-ureido-2,5-dihydro-1H-imidazole-5-carboxylate (R06601, EC 3.5.2.17). Catalysed by 5-hydroxyisourate hydrolase / 2-oxo-4-hydroxy-4-carboxy-5-ureidoimidazoline decarboxylase: 121980792, 121984674, 122020391.
4) 5-Hydroxy-2-oxo-4-ureido-2,5-dihydro-1H-imidazole-5-carboxylate <=> (S)-Allantoin. 5-Hydroxy-2-oxo-4-ureido-2,5-dihydro-1H-imidazole-5-carboxylate <=> (S)-Allantoin + CO2 (R06604, EC 4.1.1.97). Catalysed by 5-hydroxyisourate hydrolase / 2-oxo-4-hydroxy-4-carboxy-5-ureidoimidazoline decarboxylase: 121980792, 121984674, 122020391.
5) (S)-Allantoin <=> Allantoate. (S)-Allantoin + H2O <=> Allantoate (R02425, EC 3.5.2.5). Catalysed by allantoinase: 121982286, 121986174.
6) Allantoate <=> Urea. Reaction R02422. No gene is listed for this step.

[Thiamine biosynthesis, plants, AIR (+ NAD+) => TMP/thiamine/TPP (module M00897, partly present)]
1) Glycine + NAD+ <=> ADP-5-ethyl-4-methylthiazole-2-carboxylate. NAD+ + Glycine + [Protein]-L-cysteine <=> ADP-5-ethyl-4-methylthiazole-2-carboxylate + Nicotinamide + [Protein]-dehydroalanine + 3 H2O (R10685, EC 2.4.2.60). Catalysed by cysteine-dependent adenosine diphosphate thiazole synthase: 121967276, 122021558, 122025718, 122052496.
2) ADP-5-ethyl-4-methylthiazole-2-carboxylate <=> 2-(2-Carboxy-4-methylthiazol-5-yl)ethyl phosphate. Reaction R10711. No gene is listed for this step.
3) New starting compound: Aminoimidazole ribotide <=> 4-Amino-2-methyl-5-(phosphooxymethyl)pyrimidine. Reaction R03472. No gene is listed for this step.
4) 4-Amino-2-methyl-5-(phosphooxymethyl)pyrimidine <=> 4-Amino-5-hydroxymethyl-2-methylpyrimidine diphosphate. Reaction R04509 (122020767, 122024293), as in step 3 of module M00899.
5) 4-Amino-5-hydroxymethyl-2-methylpyrimidine diphosphate + 2-(2-Carboxy-4-methylthiazol-5-yl)ethyl phosphate <=> Thiamin monophosphate. 4-Amino-5-hydroxymethyl-2-methylpyrimidine diphosphate + 2-(2-Carboxy-4-methylthiazol-5-yl)ethyl phosphate <=> Thiamin monophosphate + Diphosphate + CO2 (R10712, EC 2.5.1.3). Catalysed by hydroxymethylpyrimidine kinase / phosphomethylpyrimidine kinase / thiamine-phosphate diphosphorylase: 122020767, 122024293.
6) Thiamin monophosphate <=> Thiamine. Thiamin monophosphate + H2O <=> Thiamine + Orthophosphate (R02135, EC 3.1.3.100). Catalysed by ribosome biogenesis GTPase / thiamine phosphate phosphatase: 122002370, 122006623; thiamine phosphate phosphatase / amino-HMP aminohydrolase: 121972850, 121977876, 122025077, 122056395.
7) Thiamine <=> Thiamin diphosphate. ATP + Thiamine <=> AMP + Thiamin diphosphate (R00619, EC 2.7.6.2). Catalysed by thiamine pyrophosphokinase: 122019494, 122020848, 122023805, 122024531, 122053129.

[Ornithine-ammonia cycle (module M00978, partly present)]
1) Ammonia <=> L-Glutamine. ATP + L-Glutamate + Ammonia <=> ADP + Orthophosphate + L-Glutamine (R00253, EC 6.3.1.2). Catalysed by glutamine synthetase: 121974686, 121982507, 122008629, 122015505, 122020713, 122021676, 122024587, 122025459, 122033395, 122038192, 122041317, 122045808.
2) L-Glutamine <=> Carbamoyl phosphate. 2 ATP + L-Glutamine + HCO3- + H2O <=> 2 ADP + Orthophosphate + L-Glutamate + Carbamoyl phosphate (R00575, EC 6.3.5.5). Catalysed by carbamoyl-phosphate synthase large subunit: 122051211, 122055872, 122055875; carbamoyl-phosphate synthase small subunit: 122026878, 122029314.
3) Carbamoyl phosphate <=> L-Citrulline. Reaction R01398 (121992927, 121996922, 122018747, 122022622), as in step 1 of module M00844.
4) L-Citrulline <=> N-(L-Arginino)succinate. Reaction R01954 (121980276, 121984186, 122040773, 122045299), as in step 2 of module M00844.
5) N-(L-Arginino)succinate <=> L-Arginine. Reaction R01086 (121993275, 121997252), as in step 3 of module M00844.
6) L-Arginine <=> CO2 + Ammonia. Reaction R13308. No gene is listed for this step.

[Ascorbate biosynthesis, animals, glucose-1P => ascorbate (module M00129, partly present)]
1) D-Glucose 1-phosphate <=> UDP-glucose. Reaction R00289 (122002861, 122007131, 122008863, 122017808, 121970675, 121975759, 121988662, 121997589, 121976605), as in step 1 of module M00854.
2) UDP-glucose <=> UDP-glucuronate. Reaction R00286 (121973104, 121975640, 121977344, 122002786, 122007058, 122019983, 122023416, 122023663, 122027278, 122029624, 122031001, 122034351, 122034447), as in step 1 of module M00997.
3) UDP-glucuronate <=> beta-D-Glucuronoside. Reaction R01383. No gene is listed for this step.
4) beta-D-Glucuronoside <=> D-Glucuronate. Reaction R01478. No gene is listed for this step.
5) D-Glucuronate <=> L-Gulonate. L-Gulonate + NADP+ <=> D-Glucuronate + NADPH + H+ (R01481, EC 1.1.1.2). Catalysed by alcohol dehydrogenase (NADP+): 121967096, 122028133, 122030213, 122052291.
6) L-Gulonate <=> L-Gulono-1,4-lactone. Reaction R02933. No gene is listed for this step.
7) L-Gulono-1,4-lactone => Ascorbate. L-Gulono-1,4-lactone + Oxygen <=> L-xylo-Hexulonolactone + Hydrogen peroxide (R03184, EC 1.1.3.8). Catalysed by L-gulonolactone oxidase: 121972732, 121981092, 121984901, 122001966, 122008737, 122011480, 122011795, 122014446, 122031546. Then: Ascorbate <=> L-xylo-Hexulonolactone (R00647). Non-enzymatic. Alternatively: L-Gulono-1,4-lactone + Oxygen <=> Ascorbate + Hydrogen peroxide (R10053, EC 1.1.3.8). Catalysed by L-gulonolactone oxidase: 121972732, 121981092, 121984901, 122001966, 122008737, 122011480, 122011795, 122014446, 122031546.

[Pantothenate biosynthesis, valine/L-aspartate => pantothenate (module M00119, partly present)]
1) L-Valine <=> 3-Methyl-2-oxobutanoic acid. Reaction R01214 (121982317, 121986204, 122040181, 122041733, 122046256, 122047337), as in step 5 of module M00019.
2) 3-Methyl-2-oxobutanoic acid <=> 2-Dehydropantoate. 5,10-Methylenetetrahydrofolate + 3-Methyl-2-oxobutanoic acid + H2O <=> Tetrahydrofolate + 2-Dehydropantoate (R01226, EC 2.1.2.11). Catalysed by 3-methyl-2-oxobutanoate hydroxymethyltransferase: 122018873, 122018874.
3) 2-Dehydropantoate <=> (R)-Pantoate. Reaction R02472. No gene is listed for this step.
4) New starting compound: L-Aspartate <=> beta-Alanine. L-Aspartate <=> beta-Alanine + CO2 (R00489, EC 4.1.1.15). Catalysed by glutamate decarboxylase: 121982199, 121986092, 122001370, 122005668, 122051796, 122056328.
5) (R)-Pantoate + beta-Alanine <=> Pantothenate. ATP + (R)-Pantoate + beta-Alanine <=> AMP + Diphosphate + Pantothenate (R02473, EC 6.3.2.1). Catalysed by pantoate--beta-alanine ligase: 122001723, 122006015.

[beta-Oxidation, peroxisome, VLCFA (module M00861, partly present)]
1) (6Z,9Z,12Z,15Z,18Z,21Z)-Tetracosahexaenoyl-CoA => (2E,6Z,9Z,12Z,15Z,18Z,21Z)-Tetracosaheptaenoyl-CoA. (6Z,9Z,12Z,15Z,18Z,21Z)-Tetracosahexaenoyl-CoA + Oxygen <=> (2E,6Z,9Z,12Z,15Z,18Z,21Z)-Tetracosaheptaenoyl-CoA + Hydrogen peroxide (R07934, EC 1.3.3.6). Catalysed by acyl-CoA oxidase: 121971611, 121976040, 121981327, 121985202, 121988901, 121997845, 122001339, 122004281, 122009172, 122014752, 122051998, 122056519.
2) (2E,6Z,9Z,12Z,15Z,18Z,21Z)-Tetracosaheptaenoyl-CoA => (3R,6Z,9Z,12Z,15Z,18Z,21Z)-3-Hydroxytetracosahexaenoyl-CoA. Reaction R07935. No gene is listed for this step.
3) (3R,6Z,9Z,12Z,15Z,18Z,21Z)-3-Hydroxytetracosahexaenoyl-CoA => (6Z,9Z,12Z,15Z,18Z,21Z)-3-Oxotetracosahexaenoyl-CoA. Reaction R07936. No gene is listed for this step.
4) (6Z,9Z,12Z,15Z,18Z,21Z)-3-Oxotetracosahexaenoyl-CoA => (4Z,7Z,10Z,13Z,16Z,19Z)-Docosahexaenoyl-CoA. (4Z,7Z,10Z,13Z,16Z,19Z)-Docosahexaenoyl-CoA + Acetyl-CoA <=> CoA + (6Z,9Z,12Z,15Z,18Z,21Z)-3-Oxotetracosahexaenoyl-CoA (R07937, EC 2.3.1.16). Catalysed by acetyl-CoA acyltransferase 1: 121969969, 121975085, 121990097, 121993897, 122009325, 122015913, 122047595.
5) New starting compound: (6Z,9Z,12Z,15Z,18Z)-Tetracosapentaenoyl-CoA => (2E,6Z,9Z,12Z,15Z,18Z)-Tetracosahexaenoyl-CoA. (6Z,9Z,12Z,15Z,18Z)-Tetracosapentaenoyl-CoA + Oxygen <=> (2E,6Z,9Z,12Z,15Z,18Z)-Tetracosahexaenoyl-CoA + Hydrogen peroxide (R07950, EC 1.3.3.6). Catalysed by acyl-CoA oxidase: 121971611, 121976040, 121981327, 121985202, 121988901, 121997845, 122001339, 122004281, 122009172, 122014752, 122051998, 122056519.
6) (2E,6Z,9Z,12Z,15Z,18Z)-Tetracosahexaenoyl-CoA => (3R,6Z,9Z,12Z,15Z,18Z)-3-Hydroxytetracosapentaenoyl-CoA. Reaction R07951. No gene is listed for this step.
7) (3R,6Z,9Z,12Z,15Z,18Z)-3-Hydroxytetracosapentaenoyl-CoA => (6Z,9Z,12Z,15Z,18Z)-3-Oxotetracosapentaenoyl-CoA. Reaction R07952. No gene is listed for this step.
8) (6Z,9Z,12Z,15Z,18Z)-3-Oxotetracosapentaenoyl-CoA => (4Z,7Z,10Z,13Z,16Z)-Docosapentaenoyl-CoA. (4Z,7Z,10Z,13Z,16Z)-Docosapentaenoyl-CoA + Acetyl-CoA <=> CoA + (6Z,9Z,12Z,15Z,18Z)-3-Oxotetracosapentaenoyl-CoA (R07953, EC 2.3.1.16). Catalysed by acetyl-CoA acyltransferase 1: 121969969, 121975085, 121990097, 121993897, 122009325, 122015913, 122047595.

[Mugineic acid biosynthesis, methionine => 3-epihydroxymugineic acid (module M00953, partly present)]
1) L-Methionine <=> S-Adenosyl-L-methionine. Reaction R00177 (121972020, 121977044, 122012288, 122012293, 122017508, 122023108, 122036337, 122036732, 122039562, 122049041, 122051266, 122051417, 122051421, 122054195, 122055672, 122055678, 122055817), as in step 1 of module M00034.
2) S-Adenosyl-L-methionine <=> Nicotianamine. 3 S-Adenosyl-L-methionine <=> 3 5'-Methylthioadenosine + Nicotianamine (R00075, EC 2.5.1.43). Catalysed by nicotianamine synthase: 122000908, 122003540, 122019124, 122050754.
3) Nicotianamine <=> 3''-Deamino-3''-oxonicotianamine. Reaction R07277. No gene is listed for this step.
4) 3''-Deamino-3''-oxonicotianamine <=> 2'-Deoxymugineic acid. 2'-Deoxymugineic acid + NAD+ <=> 3''-Deamino-3''-oxonicotianamine + NADH + H+ (R07141, EC 1.1.1.285). Catalysed by 3''-deamino-3''-oxonicotianamine reductase: 121988757, 121988758, 121990549, 121992450, 121994393, 121996396, 121997689, 121997690, 121997691, 122026720, 122030078, 122032728, 122035397. Alternatively: 2'-Deoxymugineic acid + NADP+ <=> 3''-Deamino-3''-oxonicotianamine + NADPH + H+ (R07142, EC 1.1.1.285). Catalysed by 3''-deamino-3''-oxonicotianamine reductase: 121988757, 121988758, 121990549, 121992450, 121994393, 121996396, 121997689, 121997690, 121997691, 122026720, 122030078, 122032728, 122035397.
5) 2'-Deoxymugineic acid <=> Mugineic acid. Reaction R07185. No gene is listed for this step.
6) Mugineic acid <=> 3-Epihydroxymugineic acid. Reaction R07186. No gene is listed for this step.
7) From the product of step 4: 2'-Deoxymugineic acid <=> 3-Epihydroxy-2'-deoxymugineic acid. Reaction R07187. No gene is listed for this step.
8) 3-Epihydroxy-2'-deoxymugineic acid <=> 3-Epihydroxymugineic acid. Reaction R12826. No gene is listed for this step.

[Pantothenate biosynthesis, 2-oxoisovalerate/spermine => pantothenate (module M00913, partly present)]
1) 3-Methyl-2-oxobutanoic acid <=> 2-Dehydropantoate. Reaction R01226 (122018873, 122018874), as in step 2 of module M00119.
2) 2-Dehydropantoate <=> (R)-Pantoate. Reaction R02472. No gene is listed for this step.
3) New starting compound: Spermine <=> 3-Aminopropanal. Spermine + Oxygen + H2O <=> Spermidine + 3-Aminopropanal + Hydrogen peroxide (R09076, EC 1.5.3.16, 1.5.3.17). Catalysed by spermine oxidase: 122018555, 122022300; polyamine oxidase: 121981272, 121990692, 121994546; polyamine oxidase: 121969490, 121974620, 121989686, 121998634, 122034451.
4) 3-Aminopropanal <=> beta-Alanine. 3-Aminopropanal + NAD+ + H2O <=> beta-Alanine + NADH + H+ (R00904, EC 1.2.1.3). Catalysed by aldehyde dehydrogenase (NAD+): 121967559, 121982356, 121986242, 122001027, 122005308, 122017739, 122027050, 122029435, 122040918, 122045429, 122049409, 122052791; aldehyde dehydrogenase family 7 member A1: 121988679, 121997609, 122041536, 122046049.
5) (R)-Pantoate + beta-Alanine <=> Pantothenate. Reaction R02473 (122001723, 122006015), as in step 5 of module M00119.

[Phenylalanine biosynthesis, chorismate => phenylpyruvate => phenylalanine (module M00024, partly present)]
1) Chorismate <=> Prephenate. Reaction R01715 (121973763, 121977840, 121980958, 121982291, 121984843, 121986177, 122000471, 122004638), as in step 1 of module M00910.
2) Prephenate <=> Phenylpyruvate. Prephenate <=> Phenylpyruvate + H2O + CO2 (R01373, EC 4.2.1.51, 4.2.1.91). Catalysed by arogenate/prephenate dehydratase: 121967506, 121980441, 121984349, 121993041, 121997033, 122032895, 122035163, 122041434, 122041851, 122045935, 122046374, 122051717, 122052733, 122056241.
3) Phenylpyruvate <=> L-Phenylalanine. L-Phenylalanine + 2-Oxoglutarate <=> Phenylpyruvate + L-Glutamate (R00694, EC 2.6.1.1, 2.6.1.5, 2.6.1.9). Catalysed by aspartate aminotransferase, chloroplastic: 122031878, 122034202; tyrosine aminotransferase: 121982140, 121986016, 122032086, 122034755; histidinol-phosphate aminotransferase: 121988301, 122038694; aspartate aminotransferase, cytoplasmic: 122012384, 122016337, 122022673; aspartate aminotransferase, mitochondrial: 122020417, 122024200; bifunctional aspartate aminotransferase and glutamate/aspartate-prephenate aminotransferase: 121971164, 121976504, 121980881, 121984758.

[Methionine degradation (module M00035, partly present)]
1) L-Methionine <=> S-Adenosyl-L-methionine. Reaction R00177 (121972020, 121977044, 122012288, 122012293, 122017508, 122023108, 122036337, 122036732, 122039562, 122049041, 122051266, 122051417, 122051421, 122054195, 122055672, 122055678, 122055817), as in step 1 of module M00034.
2) S-Adenosyl-L-methionine <=> S-Adenosyl-L-homocysteine. S-Adenosyl-L-methionine + DNA cytosine <=> S-Adenosyl-L-homocysteine + 5-Methylcytosine in DNA (R04858, EC 2.1.1.37). Catalysed by DNA (cytosine-5)-methyltransferase 1: 122002311, 122006568, 122009683, 122034073, 122037765, 122043251, 122047772; DNA (cytosine-5)-methyltransferase 3: 122014979.
3) S-Adenosyl-L-homocysteine <=> L-Homocysteine. S-Adenosyl-L-homocysteine + H2O <=> Adenosine + L-Homocysteine (R00192, EC 3.13.2.1). Catalysed by adenosylhomocysteinase: 121970203, 121975285, 122022598, 122031914, 122034185, 122041630, 122046155, 122053642.
4) L-Serine + L-Homocysteine <=> L-Cystathionine. Reaction R01290. No gene is listed for this step.

[Inositol phosphate metabolism, PI=> PIP2 => Ins(1,4,5)P3 => Ins(1,3,4,5)P4 (module M00130, partly present)]
1) 1-Phosphatidyl-D-myo-inositol <=> 1-Phosphatidyl-1D-myo-inositol 4-phosphate. ATP + 1-Phosphatidyl-D-myo-inositol <=> ADP + 1-Phosphatidyl-1D-myo-inositol 4-phosphate (R03361, EC 2.7.1.67). Catalysed by phosphatidylinositol 4-kinase A: 122026421, 122028808; phosphatidylinositol 4-kinase B: 121980285, 121984198, 122020778, 122024774.
